Redox Metabolism in an organism or community that the file does not name
Subsystem of SRR9206028.asm1 (Gibbons-Lab/2021_microbiome_course_data), a genome-scale metabolic model of an organism or community that the file does not name. It holds 7 reactions and 9 genes.
The model file names no subsystems; reactions are grouped by the subsystem or pathway that their identifiers have in BiGG, VMH, KEGG or MetaCyc, so a group may be only a fragment of its pathway.

1. Aldehyde dehydrogenase  formaldehyde  NAD (ALDD1), EC 1.2.1.46
   Formaldehyde + H2O + NAD+ -> Formate + 2 H+ + NADH  (cytosol)
   Genes: k141_115_237 or k141_95_21 or (k141_95_20 and k141_95_21)

2. CYTBD2
   2 H+ [cytosol] + Menaquinol 8 [cytosol] + 0.5 O2 [cytosol] -> H2O [cytosol] + 2 H+ [extracellular space] + Menaquinone 8 [cytosol]
   Genes: k141_102_336

3. MYCTR
   2 Mycothiol (reduced) + NADP+ <-> H+ + Mycothiol (oxidized - dimer) + NADPH  (cytosol)
   Genes: k141_27_57

4. MYCTR2
   Oxidized glutathione + 2 Mycothiol (reduced) -> 2 Reduced glutathione + Mycothiol (oxidized - dimer)  (cytosol)
   Genes: k141_27_57

5. Nitronate Monooxygenase (NMO)
   Ethanolamine + Reduced FMN + O2 -> Acetaldehyde + FMN C17H19N4O9P + Nitrite + 6 H+  (cytosol)
   Genes: k141_18_11 or k141_32_19

6. CMCBTFL
   Carboxymycobactin T (R=8 carbon, final carbon is carboxyl group) [cytosol] + Iron (Fe3+) [extracellular space] -> Iron(III) chelated carboxymycobactin T (R=8 carbon, final carbon is carboxyl group) [cytosol]
   Genes: k141_58_60 and k141_58_61

7. CMCBTFU
   Iron(III) chelated carboxymycobactin T (R=8 carbon, final carbon is carboxyl group) -> Carboxymycobactin T (R=8 carbon, final carbon is carboxyl group) + Iron (Fe3+) + H+  (cytosol)
   Genes: k141_58_60 and k141_58_61

Genes: k141_115_237, k141_95_21, k141_95_20, k141_58_60, k141_58_61, k141_102_336, k141_27_57, k141_18_11, k141_32_19